A KEGG organism pathway
Organism: Iamia majanohamensis (Prokaryotes > Bacteria > Actinomycetota > Iamia)
Genes are placed on KEGG's reference pathway by orthology. The organism may not use every step.

Reactions:
  trans-Cinnamate => cis-3-(3-Carboxyethenyl)-3,5-cyclohexadiene-1,2-diol. trans-Cinnamate + Oxygen + NADH + H+ <=> cis-3-(3-Carboxyethenyl)-3,5-cyclohexadiene-1,2-diol + NAD+ (R06783, EC 1.14.12.19). Catalysed by 3-phenylpropionate/trans-cinnamate dioxygenase ferredoxin component: PO878_14970.
  2-Carboxy-2,5-dihydro-5-oxofuran-2-acetate => 2-Oxo-2,3-dihydrofuran-5-acetate. 2-Carboxy-2,5-dihydro-5-oxofuran-2-acetate <=> 2-Oxo-2,3-dihydrofuran-5-acetate + CO2 (R03470, EC 4.1.1.44). Catalysed by 4-carboxymuconolactone decarboxylase: PO878_16025.
  Phenylpropanoate => cis-3-(Carboxy-ethyl)-3,5-cyclo-hexadiene-1,2-diol. Phenylpropanoate + Oxygen + NADH + H+ <=> cis-3-(Carboxy-ethyl)-3,5-cyclo-hexadiene-1,2-diol + NAD+ (R06782, EC 1.14.12.19). Catalysed by 3-phenylpropionate/trans-cinnamate dioxygenase ferredoxin component: PO878_14970.
  1-Hydroxymethylnaphthalene => 1-Naphthaldehyde. 1-Hydroxymethylnaphthalene + NAD+ <=> 1-Naphthaldehyde + NADH + H+ (R06917, EC 1.1.1.1). Catalysed by S-(hydroxymethyl)glutathione dehydrogenase / alcohol dehydrogenase: PO878_02810, PO878_16435; alcohol dehydrogenase, propanol-preferring: PO878_02630, PO878_20570.
  (2-Naphthyl)methanol => 2-Naphthaldehyde. (2-Naphthyl)methanol + NAD+ <=> 2-Naphthaldehyde + NADH + H+ (R06927, EC 1.1.1.1). Catalysed by S-(hydroxymethyl)glutathione dehydrogenase / alcohol dehydrogenase: PO878_02810, PO878_16435; alcohol dehydrogenase, propanol-preferring: PO878_02630, PO878_20570.

The pathway described above: Degradation of aromatic compounds - Iamia majanohamensis
KEGG pathway ima01220
Class: Pathway map

Microorganisms are known to be capable of degrading diverse chemical substances including man-made chemicals in the environment that are mostly aromatic compounds. This diagram illustrates combination patterns of reaction modules for biodegradation of aromatic compounds, consisting of three main types of ring dihydroxylation modules, followed by meta- or ortho-cleavage modules, together with an optional preprocessing module for converting methyl group to carboxyl group on the aromatic ring.
